One subsystem of 1650661.0 (lanl/friendlyNets), a genome-scale metabolic model of Clostridium phoceensis: 6 reactions and 10 genes.
The model file names no subsystems; reactions are grouped by the subsystem or pathway that their identifiers have in BiGG, VMH, KEGG or MetaCyc, so a group may be only a fragment of its pathway.

1. (2S,3R)-3-hydroxybutane-1,2,3-tricarboxylate pyruvate-lyase (succinate-forming), EC 4.1.3.30
   Methylisocitrate <-> Pyruvate + Succinate  (cytosol)
   Genes: WP_050623059.1

2. propanoyl-CoA:formate C-propanoyltransferase, EC 2.3.1.-, 2.3.1.54
   CoA + 2-Oxobutyrate <-> Formate + Propionyl-CoA  (cytosol)
   Genes: WP_050625368.1 or WP_050622427.1

3. propanoyl-CoA:phosphate propanoyltransferase, EC 2.3.1.-, 2.3.1.222, 2.3.1.8
   Phosphate + Propionyl-CoA <-> Propionyl phosphate + CoA  (cytosol)
   Genes: WP_050622913.1

4. glycerone-phosphate phosphate-lyase (methylglyoxal-forming), EC 4.2.3.3
   Glycerone-phosphate -> 2-Oxopropanal + Phosphate  (cytosol)
   Genes: WP_050623078.1

5. aldose reductase (methylglyoxal), EC 1.1.1.-
   NADPH + H+ + 2-Oxopropanal <-> Acetol + NADP  (cytosol)
   Genes: WP_050623640.1 or WP_050623488.1 or WP_050623279.1

6. Propane-1,3-diol:NAD+ 1-oxidoreductase, EC 1.1.1.1, 1.1.1.202
   Propanal + NADH + H+ <-> Optal + NAD  (cytosol)
   Genes: WP_050622458.1 or WP_050622626.1

Subsystem: Propanoate metabolism